One subsystem of AGORA2 Enterococcus faecium VAN 342, a genome-scale metabolic model of Enterococcus faecium VAN 342, version 2.01: 4 reactions and 4 genes.

1. Adenine Phosphoribosyltransferase, EC 2.4.2.7, 2.4.2.8
   Adenine + 5-Phospho-alpha-D-ribose 1-diphosphate => AMP + Diphosphate  (cytosol)
   Genes: SKY_RS08090

2. Guanine Phosphoribosyltransferase, EC 2.4.2.22, 2.4.2.7, 2.4.2.8
   Guanine + 5-Phospho-alpha-D-ribose 1-diphosphate => GMP + Diphosphate  (cytosol)
   Genes: SKY_RS13540

3. Hypoxanthine Phosphoribosyltransferase (Hypoxanthine), EC 2.4.2.8
   Hypoxanthine + 5-Phospho-alpha-D-ribose 1-diphosphate => IMP + Diphosphate  (cytosol)
   Genes: SKY_RS13540

4. uracil phosphoribosyltransferase, EC 2.4.2.9
   5-Phospho-alpha-D-ribose 1-diphosphate + uracil => Diphosphate + UMP  (cytosol)
   Genes: (SKY_RS12160 or SKY_RS07890) and SKY_RS07890

Subsystem: Nucleotide salvage pathway